One subsystem of EMBL GEMs Rhizobium leguminosarum bv trifolii WSM1689, a genome-scale metabolic model of Rhizobium leguminosarum bv trifolii WSM1689: 48 reactions and 42 genes.
The model file names no subsystems; reactions are grouped by the subsystem or pathway that their identifiers have in BiGG, VMH, KEGG or MetaCyc, so a group may be only a fragment of its pathway.

1. Calcium (Ca+2) transport out via proton antiport (periplasm)
   Calcium [cytosol] + H+ [periplasm] -> H+ [cytosol] + Calcium [periplasm]
   Genes: WP_025396157.1

2. Chloride transport out via proton antiport (2:1) (periplasm)
   H+ [cytosol] + 2 Chloride [periplasm] -> 2 Chloride [cytosol] + H+ [periplasm]
   Genes: WP_025394926.1 or WP_025398020.1

3. Cuprous Oxidase (Cu+1), EC 1.16.3
   4 Cu+ + 4 H+ + O2 -> 4 Cu2+ + 2 H2O  (periplasm)
   Genes: WP_025394007.1 or WP_025394572.1

4. Copper transport in via permease (no H+)
   Cu2+ [periplasm] -> Cu2+ [cytosol]

5. Copper (Cu+2) ABC transporter (periplasm), EC 3.6.3.4
   ATP [cytosol] + Cu2+ [cytosol] + H2O [cytosol] -> ADP [cytosol] + H+ [cytosol] + Phosphate [cytosol] + Cu2+ [periplasm]
   Genes: WP_025396148.1 or WP_025397679.1

6. FMNH2-dependent monooxygenase, EC 1.14.14.5
   Reduced FMN + Isethionic acid + O2 -> FMN + Glycolaldehyde + H+ + H2O + Sulfite  (cytosol)
   Genes: WP_025394867.1

7. FMNH2-dependent monooxygenase (methanesulfonate), EC 1.14.14.5
   Reduced FMN + Methanesulfonate + O2 -> Formaldehyde + FMN + H+ + H2O + Sulfite  (cytosol)
   Genes: WP_025394867.1

8. FMNH2-dependent monooxygenase (ethanesulfonate)
   Ethanesulfonate + Reduced FMN + O2 -> Acetaldehyde + FMN + H+ + H2O + Sulfite  (cytosol)
   Genes: WP_025394867.1

9. FMNH2-dependent monooxygenase (butanesulfonate), EC 1.14.14.5
   Butanesulfonate + Reduced FMN + O2 -> Butanal + FMN + H+ + H2O + Sulfite  (cytosol)
   Genes: WP_025394867.1

10. FMNH2-dependent monooxygenase (sulfoacetate)
   Reduced FMN + O2 + Sulfoacetate -> FMN + Glyoxylate + H+ + H2O + Sulfite  (cytosol)
   Genes: WP_025394867.1

11. Fe-enterobactin transport via ABC system (periplasm), EC 3.6.3.34
   ATP [cytosol] + H2O [cytosol] + Fe-enterobactin [periplasm] -> ADP [cytosol] + Fe-enterobactin [cytosol] + H+ [cytosol] + Phosphate [cytosol]

12. Fe-enterobactin reduction (Fe(III)-unloading)
   Flavin adenine dinucleotide reduced + 2 Fe-enterobactin -> 2 Enterochelin + Flavin adenine dinucleotide oxidized + 2 Fe2+ + 2 H+  (cytosol)

13. Iron (Fe+2) transport out via proton antiport (periplasm)
   Fe2+ [cytosol] + H+ [periplasm] -> H+ [cytosol] + Fe2+ [periplasm]
   Genes: WP_025395494.1

14. Iron (II) transport via ABC system (periplasm)
   ATP [cytosol] + H2O [cytosol] + Fe2+ [periplasm] -> ADP [cytosol] + Fe2+ [cytosol] + H+ [cytosol] + Phosphate [cytosol]
   Genes: WP_025396452.1 or WP_025396873.1

15. Ferroxidase, EC 1.16.3.1
   4 Fe2+ + 4 H+ + O2 -> 4 Fe3+ + 2 H2O  (periplasm)
   Genes: WP_025394007.1 or WP_025394572.1

16. Iron (III) transport via ABC system (periplasm to cytoplasm), EC 3.6.3.30
   ATP [cytosol] + H2O [cytosol] + Fe3+ [periplasm] -> ADP [cytosol] + Fe3+ [cytosol] + H+ [cytosol] + Phosphate [cytosol]
   Genes: WP_025394243.1 and WP_025397427.1 and WP_025397428.1

17. Enterochelin transport (secretion periplasm)
   Enterochelin [periplasm] + H+ [periplasm] -> H+ [cytosol] + Enterochelin [extracellular space]
   Genes: WP_025394536.1

18. Mercury (Hg+2) ABC transporter (periplasm)
   ATP [cytosol] + H2O [cytosol] + Hg2+ [cytosol] -> ADP [cytosol] + H+ [cytosol] + Phosphate [cytosol] + Hg2+ [periplasm]
   Genes: WP_025396148.1

19. Mercury (Hg+2) transport out via proton antiport (periplasm)
   Hg2+ [cytosol] + H+ [periplasm] -> H+ [cytosol] + Hg2+ [periplasm]
   Genes: WP_025395494.1

20. Magnesium (+2) transport in via diffusion
   Magnesium [periplasm] -> Magnesium [cytosol]
   Genes: WP_038613803.1

21. Magnesium (Mg+2) ABC transporter (ubtake, periplasm), EC 3.6.3.2
   ATP [cytosol] + H2O [cytosol] + Magnesium [periplasm] -> ADP [cytosol] + H+ [cytosol] + Magnesium [cytosol] + Phosphate [cytosol]
   Genes: WP_025393888.1 or WP_025394937.1

22. Molybdate transport via ABC system (periplasm), EC 3.6.3.29
   ATP [cytosol] + H2O [cytosol] + Molybdate [periplasm] -> ADP [cytosol] + H+ [cytosol] + Molybdate [cytosol] + Phosphate [cytosol]
   Genes: (WP_025396456.1 and WP_025396457.1 and WP_025396458.1) or (WP_017957989.1 and WP_025397449.1 and WP_025397450.1 and WP_025397451.1)

23. Sodium proton antiporter (H:NA is 2) (periplasm)
   Sodium [cytosol] + 2 H+ [periplasm] -> 2 H+ [cytosol] + Sodium [periplasm]
   Genes: WP_025398018.1

24. Sodium transport out via proton antiport (cytoplasm to periplasm)
   Sodium [cytosol] + H+ [periplasm] -> H+ [cytosol] + Sodium [periplasm]
   Genes: WP_025396157.1 or WP_025397687.1 or WP_038614868.1 or WP_041472651.1

25. Ammonia reversible transport (periplasm)
   Ammonium [periplasm] <-> Ammonium [cytosol]
   Genes: WP_025396365.1 (can also be spontaneous)

26. O2 transport via diffusion (periplasm)
   O2 [periplasm] <-> O2 [cytosol]
   Genes: none (spontaneous)

27. Phosphate reversible transport via symport (periplasm)
   H+ [periplasm] + Phosphate [periplasm] <-> H+ [cytosol] + Phosphate [cytosol]
   Genes: WP_025398337.1

28. Salmochelin S4 Fe III transport via ABC system periplasm
   ATP [cytosol] + H2O [cytosol] + Salmochelin-S4-Fe-III [periplasm] -> ADP [cytosol] + H+ [cytosol] + Phosphate [cytosol] + Salmochelin-S4-Fe-III [cytosol]

29. Salmochelin S4 Fe III reduction Fe III unloading
   Flavin adenine dinucleotide reduced + 2 Salmochelin-S4-Fe-III -> Flavin adenine dinucleotide oxidized + 2 Fe2+ + 2 H+ + 2 Salmochelin-S4  (cytosol)

30. Salmochelin S4 transport secretion periplasm
   H+ [periplasm] + Salmochelin-S4 [periplasm] -> H+ [cytosol] + Salmochelin-S4 [extracellular space]

31. Sulfate transport via ABC system (periplasm), EC 3.6.3.25
   ATP [cytosol] + H2O [cytosol] + Sulfate [periplasm] -> ADP [cytosol] + H+ [cytosol] + Phosphate [cytosol] + Sulfate [cytosol]
   Genes: (WP_025396456.1 and WP_025396457.1 and WP_025396458.1) or (WP_017957989.1 and WP_025397449.1 and WP_025397450.1 and WP_025397451.1)

32. Thiosulfate transport via ABC system (periplasm), EC 3.6.3.25
   ATP [cytosol] + H2O [cytosol] + Thiosulfate [periplasm] -> ADP [cytosol] + H+ [cytosol] + Phosphate [cytosol] + Thiosulfate [cytosol]
   Genes: WP_017957989.1 and WP_025397449.1 and WP_025397450.1 and WP_025397451.1

33. Cadmium (Cd+2) ABC transporter (periplasm), EC 3.6.3.46
   ATP [cytosol] + Cadmium [cytosol] + H2O [cytosol] -> ADP [cytosol] + H+ [cytosol] + Phosphate [cytosol] + Cadmium [periplasm]
   Genes: WP_025396148.1

34. Cadmium (+2) transport in via permease (no H+)
   Cadmium [periplasm] -> Cadmium [cytosol]

35. Cadmium (Cd+2) transport out via proton antiport (periplasm)
   Cadmium [cytosol] + H+ [periplasm] -> H+ [cytosol] + Cadmium [periplasm]
   Genes: WP_025393787.1 or WP_025395494.1

36. Cobalt (Co+2) ABC transporter (periplasm)
   ATP [cytosol] + Co2+ [cytosol] + H2O [cytosol] -> ADP [cytosol] + H+ [cytosol] + Phosphate [cytosol] + Co2+ [periplasm]
   Genes: WP_025396148.1

37. Cobalt transport in via permease (no H+)
   Co2+ [periplasm] -> Co2+ [cytosol]
   Genes: WP_038613803.1

38. Cobalt (Co+2) transport out via proton antiport (periplasm)
   Co2+ [cytosol] + H+ [periplasm] -> H+ [cytosol] + Co2+ [periplasm]
   Genes: WP_025393787.1 or WP_025395494.1

39. Potassium transport in via proton symport (periplasm)
   H+ [periplasm] + Potassium [periplasm] -> H+ [cytosol] + Potassium [cytosol]
   Genes: WP_025398015.1

40. Potassium transport out via proton antiport (periplasm)
   Potassium [cytosol] + H+ [periplasm] -> H+ [cytosol] + Potassium [periplasm]
   Genes: WP_025393139.1 or WP_025393350.1 or WP_025396157.1 or WP_025397687.1 or WP_038614868.1

41. Manganese (Mn+2) transport out via proton antiport (periplasm)
   Mn2+ [cytosol] + H+ [periplasm] -> H+ [cytosol] + Mn2+ [periplasm]
   Genes: WP_025393787.1 or WP_025395494.1

42. Manganese Mn2 transport via ABC system periplasm, EC 3.6.3.35
   ATP [cytosol] + H2O [cytosol] + Mn2+ [periplasm] -> ADP [cytosol] + H+ [cytosol] + Mn2+ [cytosol] + Phosphate [cytosol]
   Genes: WP_025395880.1 and WP_025395881.1 and WP_025395882.1 and WP_025395883.1

43. Nickle (Ni+2) ABC transporter (periplasm), EC 3.6.3.24
   ATP [cytosol] + H2O [cytosol] + Nickel [cytosol] -> ADP [cytosol] + H+ [cytosol] + Phosphate [cytosol] + Nickel [periplasm]
   Genes: WP_025396148.1

44. Nickel (+2) transport in via permease (no H+)
   Nickel [periplasm] -> Nickel [cytosol]
   Genes: WP_038613803.1

45. Nickle (Ni+2) transport out via proton antiport (periplasm)
   Nickel [cytosol] + H+ [periplasm] -> H+ [cytosol] + Nickel [periplasm]
   Genes: WP_025393787.1 or WP_025395494.1

46. Zinc (Zn+2) ABC transporter, efflux (periplasm), EC 3.6.3.5
   ATP [cytosol] + H2O [cytosol] + Zinc [cytosol] -> ADP [cytosol] + H+ [cytosol] + Phosphate [cytosol] + Zinc [periplasm]
   Genes: WP_025396148.1

47. Zinc (Zn+2) transport via ABC system (periplasm), EC 3.6.3.5
   ATP [cytosol] + H2O [cytosol] + Zinc [periplasm] -> ADP [cytosol] + H+ [cytosol] + Phosphate [cytosol] + Zinc [cytosol]
   Genes: WP_011652681.1 and WP_025395187.1 and WP_025395188.1

48. Zinc (Zn+2) transport out via proton antiport (periplasm)
   Zinc [cytosol] + H+ [periplasm] -> H+ [cytosol] + Zinc [periplasm]
   Genes: WP_025393787.1 or WP_025395494.1

Subsystem: Inorganic Ion Transport and Metabolism